Oscillatoria-nigro-viridis (paromita98/RECONSTRUCTION-OF-GENOME-SCALE-METABOLIC-MODEL): D-sorbitol biosynthesis I
Organism: an organism or community that the file does not name
4 reactions and 1 gene.

1. D-glucose-6-phosphate aldose-ketose-isomerase, EC 5.3.1.9
   D-glucose-6-phosphate ⇌ D-fructose-6-phosphate  (cytosol)
   Genes: NC_019729_1_5842249_5843790

2. beta-D-Glucose 6-phosphate ketol-isomerase, EC 5.3.1.9
   beta-D-Glucose 6-phosphate ⇌ D-fructose-6-phosphate  (cytosol)
   Genes: NC_019729_1_5842249_5843790

3. alpha-D-Glucose 6-phosphate ketol-isomerase, EC 5.3.1.9
   D-glucose-6-phosphate ⇌ beta-D-Glucose 6-phosphate  (cytosol)
   Genes: NC_019729_1_5842249_5843790

4. alpha-D-Glucose 6-phosphate ketol-isomerase, EC 5.3.1.9
   6-O-phosphonato-alpha-D-glucopyranose ⇌ 6-O-phosphonato-beta-D-fructofuranose  (cytosol)
   Genes: NC_019729_1_5842249_5843790